A KEGG organism pathway
Organism: Wolinella succinogenes (Prokaryotes > Bacteria > Campylobacterota > Wolinella) (part 5 of 5)
Derived from the reference map by orthology, which does not show that the pathway is active here.

## Further reactions
Dimethylallyl diphosphate <=> tRNA containing 6-isopentenyladenosine. Dimethylallyl diphosphate + tRNA adenine <=> Diphosphate + tRNA containing 6-isopentenyladenosine (R01122, EC 2.5.1.75). Catalysed by tRNA dimethylallyltransferase: miaA (WS1976).
2-Oxobutanoate <=> Propanoyl-CoA. 2 Oxidized ferredoxin + 2-Oxobutanoate + CoA <=> 2 Reduced ferredoxin + Propanoyl-CoA + CO2 + 2 H+ (R01199, EC 1.2.7.1). Catalysed by pyruvate ferredoxin oxidoreductase alpha subunit: WS2130; pyruvate ferredoxin oxidoreductase beta subunit: WS2128; pyruvate ferredoxin oxidoreductase delta subunit: WS2131; pyruvate ferredoxin oxidoreductase gamma subunit: WS2132.
D-Fructose 1-phosphate <=> Glycerone phosphate. D-Fructose 1-phosphate <=> Glycerone phosphate + D-Glyceraldehyde (R02568, EC 4.1.2.13). Catalysed by fructose-bisphosphate aldolase, class II: WS1280.
CTP <=> CMP. CTP + H2O <=> CMP + Diphosphate (R00515, EC 3.6.1.-). Catalysed by nucleoside triphosphate pyrophosphatase: WS0325.
CMP <=> Cytidine. CMP + H2O <=> Cytidine + Orthophosphate (R00511, EC 3.1.3.5). Catalysed by 5'/3'-nucleotidase: SURE.
Uracil <=> Cytosine. Cytosine + H2O <=> Uracil + Ammonia (R00974, EC 3.5.4.1). Catalysed by cytosine/creatinine deaminase: serA (WS1357).
Cytidine <=> Cytosine. Cytidine + Orthophosphate <=> Cytosine + alpha-D-Ribose 1-phosphate (R02296, EC 2.4.2.2). Catalysed by purine/pyrimidine-nucleoside phosphorylase: WS0164.
dCTP <=> dUTP. dCTP + H2O <=> dUTP + Ammonia (R02325, EC 3.5.4.13). Catalysed by dCTP deaminase: DCD (WS1071).
dUDP <=> dUMP. ATP + dUMP <=> ADP + dUDP (R02098, EC 2.7.4.9). Catalysed by dTMP kinase: WS0613.
dUTP <=> UTP. UTP + Formate <=> dUTP + CO2 + H2O (R11635, EC 1.1.98.6). Catalysed by ribonucleoside-triphosphate reductase (formate): WS0684.
CTP <=> dCTP. CTP + Formate <=> dCTP + CO2 + H2O (R11636, EC 1.1.98.6). Catalysed by ribonucleoside-triphosphate reductase (formate): WS0684.
L-Serine <=> 5,10-Methylenetetrahydromethanopterin. L-Serine + 5,6,7,8-Tetrahydromethanopterin <=> 5,10-Methylenetetrahydromethanopterin + Glycine + H2O (R09099, EC 2.1.2.1). Catalysed by glycine hydroxymethyltransferase: GLYA3.
Uroporphyrinogen I <=> Coproporphyrinogen I. Uroporphyrinogen I <=> Coproporphyrinogen I + 4 CO2 (R04972, EC 4.1.1.37). Catalysed by uroporphyrinogen decarboxylase: HEME.
Hydroxyproline <=> L-1-Pyrroline-3-hydroxy-5-carboxylate. Hydroxyproline + NAD+ <=> L-1-Pyrroline-3-hydroxy-5-carboxylate + NADH + H+ (R03291, EC 1.5.1.2). Catalysed by pyrroline-5-carboxylate reductase: PROC.
Hydroxyproline <=> L-1-Pyrroline-3-hydroxy-5-carboxylate. Hydroxyproline + NADP+ <=> L-1-Pyrroline-3-hydroxy-5-carboxylate + NADPH + H+ (R03293, EC 1.5.1.2). Catalysed by pyrroline-5-carboxylate reductase: PROC.
alpha-D-Ribose 1-phosphate <=> D-Ribose 5-phosphate (R01057, EC 5.4.2.2). Catalysed by phosphomannomutase / phosphoglucomutase: WS2001.
UMP <=> UTP. UTP + H2O <=> UMP + Diphosphate (R00662, EC 3.6.1.-). Catalysed by nucleoside triphosphate pyrophosphatase: WS0325.
UMP <=> Uridine. UMP + H2O <=> Uridine + Orthophosphate (R00963, EC 3.1.3.5). Catalysed by 5'/3'-nucleotidase: SURE.
UMP <=> Uracil. UMP + Diphosphate <=> Uracil + 5-Phospho-alpha-D-ribose 1-diphosphate (R00966, EC 2.4.2.9). Catalysed by uracil phosphoribosyltransferase: WS1653.
Thiamin diphosphate <=> Thiamin triphosphate. Thiamin diphosphate + ADP <=> Thiamin triphosphate + AMP (R11319, EC 2.7.4.3). Catalysed by adenylate kinase: WS1782.
Inositol 1-phosphate <=> myo-Inositol. Inositol 1-phosphate + H2O <=> myo-Inositol + Orthophosphate (R01185, EC 3.1.3.25). Catalysed by myo-inositol-1(or 4)-monophosphatase: WS0158.
2-Polyprenyl-6-methoxy-1,4-benzoquinone <=> 2-Polyprenyl-3-methyl-6-methoxy-1,4-benzoquinone. 2-Polyprenyl-6-methoxy-1,4-benzoquinone + S-Adenosyl-L-methionine <=> 2-Polyprenyl-3-methyl-6-methoxy-1,4-benzoquinone + S-Adenosyl-L-homocysteine (R08774). Catalysed by demethylmenaquinone methyltransferase / 2-methoxy-6-polyprenyl-1,4-benzoquinol methylase: UBIE.
Links Ubiquinol and Ubiquinone. 2 Ubiquinol + Oxygen + 4 H+ <=> 2 Ubiquinone + 2 H2O + 4 H+ (R11325, EC 7.1.1.7). Catalysed by cytochrome bd ubiquinol oxidase subunit I: CYDA (WS1853); cytochrome bd ubiquinol oxidase subunit II: CYDB (WS1852).
meso-2,6-Diaminoheptanedioate <=> UDP-N-acetylmuramoyl-L-alanyl-gamma-D-glutamyl-meso-2,6-diaminopimelate. ATP + UDP-N-acetylmuramoyl-L-alanyl-D-glutamate + meso-2,6-Diaminoheptanedioate <=> ADP + Orthophosphate + UDP-N-acetylmuramoyl-L-alanyl-gamma-D-glutamyl-meso-2,6-diaminopimelate (R02788, EC 6.3.2.13). Catalysed by UDP-N-acetylmuramoyl-L-alanyl-D-glutamate--2,6-diaminopimelate ligase: murE (WS1688).
UDP-N-acetylmuramoyl-L-alanyl-gamma-D-glutamyl-meso-2,6-diaminopimelate <=> UDP-N-acetylmuramoyl-L-alanyl-D-glutamyl-6-carboxy-L-lysyl-D-alanyl-D-alanine. ATP + UDP-N-acetylmuramoyl-L-alanyl-gamma-D-glutamyl-meso-2,6-diaminopimelate + D-Alanyl-D-alanine <=> ADP + Orthophosphate + UDP-N-acetylmuramoyl-L-alanyl-D-glutamyl-6-carboxy-L-lysyl-D-alanyl-D-alanine (R04617, EC 6.3.2.10). Catalysed by UDP-N-acetylmuramoyl-tripeptide--D-alanyl-D-alanine ligase: MURF (WS0436).
UDP-N-acetylmuramoyl-L-alanyl-D-glutamyl-6-carboxy-L-lysyl-D-alanyl-D-alanine <=> Undecaprenyl-diphospho-N-acetylmuramoyl-L-alanyl-D-glutamyl-meso-2,6-diaminopimeloyl-D-alanyl-D-alanine. UDP-N-acetylmuramoyl-L-alanyl-D-glutamyl-6-carboxy-L-lysyl-D-alanyl-D-alanine + di-trans,poly-cis-Undecaprenyl phosphate <=> UMP + Undecaprenyl-diphospho-N-acetylmuramoyl-L-alanyl-D-glutamyl-meso-2,6-diaminopimeloyl-D-alanyl-D-alanine (R05630, EC 2.7.8.13). Catalysed by phospho-N-acetylmuramoyl-pentapeptide-transferase: MRAY (WS2038).
Undecaprenyl-diphospho-N-acetylmuramoyl-L-alanyl-D-glutamyl-meso-2,6-diaminopimeloyl-D-alanyl-D-alanine <=> Undecaprenyl-diphospho-N-acetylmuramoyl-(N-acetylglucosamine)-L-alanyl-D-glutamyl-meso-2,6-diaminopimeloyl-D-alanyl-D-alanine. Undecaprenyl-diphospho-N-acetylmuramoyl-L-alanyl-D-glutamyl-meso-2,6-diaminopimeloyl-D-alanyl-D-alanine + UDP-N-acetyl-alpha-D-glucosamine <=> Undecaprenyl-diphospho-N-acetylmuramoyl-(N-acetylglucosamine)-L-alanyl-D-glutamyl-meso-2,6-diaminopimeloyl-D-alanyl-D-alanine + UDP (R05032, EC 2.4.1.227). Catalysed by UDP-N-acetylglucosamine--N-acetylmuramyl-(pentapeptide) pyrophosphoryl-undecaprenol N-acetylglucosamine transferase: MURG (WS0323).
Nicotinate D-ribonucleotide <=> Nicotinate D-ribonucleoside. Nicotinate D-ribonucleotide + H2O <=> Nicotinate D-ribonucleoside + Orthophosphate (R03346, EC 3.1.3.5). Catalysed by 5'/3'-nucleotidase: SURE.
NAD+ <=> NADP+. ATP + NAD+ <=> ADP + NADP+ (R00104, EC 2.7.1.23). Catalysed by NAD+ kinase: WS1623.
dGDP <=> dGMP. ATP + dGMP <=> ADP + dGDP (R02090, EC 2.7.4.8). Catalysed by guanylate kinase: WS0188.
L-Alanine <=> D-Alanine (R00401, EC 5.1.1.1). Catalysed by alanine racemase: ALR (WS0701).
Formate <=> CO2. Formate + NAD+ <=> H+ + CO2 + NADH (R00519, EC 1.17.1.9). Catalysed by formate dehydrogenase major subunit: FDHA (WS0029), FLPF (WS0126), FDHA (WS0733), FDHA (WS1146); formate dehydrogenase iron-sulfur subunit: FDHB (WS0028), fdhB (WS0578), FDHB (WS0735), FDHB (WS1147); formate dehydrogenase subunit gamma: FDHC (WS0027), FDXI (WS0579), fdhC (WS0736), FDHC (WS1148).
Indole <=> L-Tryptophan. L-Serine + Indole <=> L-Tryptophan + H2O (R00674, EC 4.2.1.20). Catalysed by tryptophan synthase alpha chain: TRPA; tryptophan synthase beta chain: trpB, WS1351.
O-Phospho-L-serine <=> L-Cysteine. O-Phospho-L-serine + Hydrogen sulfide <=> L-Cysteine + Orthophosphate (R07274, EC 2.5.1.47). Catalysed by cysteine synthase: WS1188.
Thymine <=> Thymidine. Thymidine + Orthophosphate <=> Thymine + 2-Deoxy-D-ribose 1-phosphate (R01570, EC 2.4.2.2). Catalysed by purine/pyrimidine-nucleoside phosphorylase: WS0164.
dTTP <=> dTMP. dTTP + H2O <=> dTMP + Diphosphate (R11323, EC 3.6.1.-). Catalysed by nucleoside triphosphate pyrophosphatase: WS0325.
Thymidine <=> dTMP. dTMP + H2O <=> Thymidine + Orthophosphate (R01569, EC 3.1.3.5). Catalysed by 5'/3'-nucleotidase: SURE.
7,8-Diaminononanoate <=> 8-Amino-7-(carboxyamino)nonanoate. 7,8-Diaminononanoate + CO2 <=> 8-Amino-7-(carboxyamino)nonanoate (R12933, EC 6.3.3.3). Catalysed by dethiobiotin synthetase: bioD.
Biotin <=> Biotinyl-5'-AMP. ATP + Biotin <=> Diphosphate + Biotinyl-5'-AMP (R01074, EC 6.3.4.15). Catalysed by BirA family transcriptional regulator, biotin operon repressor / biotin---[acetyl-CoA-carboxylase] ligase: BIRA (WS0508).
Biotinyl-5'-AMP <=> Holo-[carboxylase]. Biotinyl-5'-AMP + Apo-[carboxylase] <=> AMP + Holo-[carboxylase] (R05145, EC 6.3.4.15). Catalysed by BirA family transcriptional regulator, biotin operon repressor / biotin---[acetyl-CoA-carboxylase] ligase: BIRA.
Urea <=> Urea-1-carboxylate. ATP + Urea + HCO3- <=> ADP + Orthophosphate + Urea-1-carboxylate (R00774, EC 6.3.4.6). Catalysed by urea/guanidine carboxylase: UAHA (WS1115).
Urea-1-carboxylate <=> CO2. Urea-1-carboxylate + H2O <=> 2 CO2 + 2 Ammonia (R00005, EC 3.5.1.54). Catalysed by allophanate hydrolase: gatA (WS1118).
HCO3- <=> CO2. HCO3- + H+ <=> CO2 + H2O (R10092, EC 4.2.1.1). Catalysed by carbonic anhydrase: CYNT (WS0293).
Reduced FMN <=> Prenylated FMNH2. Dimethylallyl phosphate + Reduced FMN <=> Prenylated FMNH2 + Orthophosphate (R11225, EC 2.5.1.129). Catalysed by flavin prenyltransferase: WS0611.
Trimethylamine <=> Trimethylamine N-oxide. Trimethylamine + 2 Ferricytochrome c + H2O <=> Trimethylamine N-oxide + 2 Ferrocytochrome c + 2 H+ (R02560, EC 1.7.2.3). Catalysed by trimethylamine-N-oxide reductase (cytochrome c): WS1849.
Molybdoenzyme molybdenum cofactor <=> Guanylyl molybdenum cofactor. Molybdoenzyme molybdenum cofactor + GTP <=> Guanylyl molybdenum cofactor + Diphosphate (R11581, EC 2.7.7.77). Catalysed by molybdenum cofactor guanylyltransferase: mobA (WS2007).
Propanoate <=> Propanoyl-CoA. ATP + Propanoate + CoA <=> AMP + Diphosphate + Propanoyl-CoA (R00925, EC 6.2.1.1). Catalysed by acetyl-CoA synthetase: ACS.
D-Tagatose 6-phosphate <=> D-Tagatose 1,6-bisphosphate. D-Tagatose 6-phosphate + ATP <=> D-Tagatose 1,6-bisphosphate + ADP (R03236, EC 2.7.1.11). Catalysed by 6-phosphofructokinase 1: ftsI.
D-Tagatose 6-phosphate <=> D-Tagatose 1,6-bisphosphate. CTP + D-Tagatose 6-phosphate <=> CDP + D-Tagatose 1,6-bisphosphate (R03237, EC 2.7.1.11). Catalysed by 6-phosphofructokinase 1: ftsI.
D-Tagatose 6-phosphate <=> D-Tagatose 1,6-bisphosphate. UTP + D-Tagatose 6-phosphate <=> UDP + D-Tagatose 1,6-bisphosphate (R03238, EC 2.7.1.11). Catalysed by 6-phosphofructokinase 1: ftsI.
D-Tagatose 6-phosphate <=> D-Tagatose 1,6-bisphosphate. ITP + D-Tagatose 6-phosphate <=> IDP + D-Tagatose 1,6-bisphosphate (R03239, EC 2.7.1.11). Catalysed by 6-phosphofructokinase 1: ftsI.
myo-Inositol 4-phosphate <=> myo-Inositol. myo-Inositol 4-phosphate + H2O <=> myo-Inositol + Orthophosphate (R01186, EC 3.1.3.25). Catalysed by myo-inositol-1(or 4)-monophosphatase: WS0158.
Agmatine <=> N-Carbamoylputrescine. Agmatine + H2O <=> N-Carbamoylputrescine + Ammonia (R01416, EC 3.5.3.12). Catalysed by agmatine deiminase: WS1598.
N-Carbamoylputrescine <=> Putrescine. N-Carbamoylputrescine + H2O <=> Putrescine + CO2 + Ammonia (R01152, EC 3.5.1.53). Catalysed by N-carbamoylputrescine amidase: WS1675.
Agmatine <=> N1-[(S)-3-amino-3-carboxypropyl]agmatine. N1-[(S)-3-amino-3-carboxypropyl]agmatine + NADP+ + H2O <=> Agmatine + L-Aspartate 4-semialdehyde + NADPH + H+ (R13291, EC 1.5.1.55). Catalysed by carboxyaminopropylagmatine dehydrogenase: WS0167.
N1-[(S)-3-amino-3-carboxypropyl]agmatine <=> N1-(3-Aminopropyl)agmatine. N1-[(S)-3-amino-3-carboxypropyl]agmatine <=> N1-(3-Aminopropyl)agmatine + CO2 (R13284, EC 4.1.1.127). Catalysed by carboxyaminopropylagmatine decarboxylase: WS0166.
Creatinine <=> N-Methylhydantoin. Creatinine + H2O <=> N-Methylhydantoin + Ammonia (R02922, EC 3.5.4.21). Catalysed by cytosine/creatinine deaminase: serA.
3'-Phosphoadenylyl sulfate <=> Adenylyl sulfate. 3'-Phosphoadenylyl sulfate + H2O <=> Adenylyl sulfate + Orthophosphate (R00508, EC 3.1.3.7). Catalysed by bifunctional oligoribonuclease and PAP phosphatase NrnA: WS2010.
sn-Glycerol 3-phosphate <=> Glycerone phosphate. sn-Glycerol 3-phosphate + NAD+ <=> Glycerone phosphate + NADH + H+ (R00842, EC 1.1.1.94). Catalysed by glycerol-3-phosphate dehydrogenase (NAD(P)+): WS2004.
sn-Glycerol 3-phosphate <=> Glycerone phosphate. sn-Glycerol 3-phosphate + NADP+ <=> Glycerone phosphate + NADPH + H+ (R00844, EC 1.1.1.94). Catalysed by glycerol-3-phosphate dehydrogenase (NAD(P)+): WS2004.
sn-Glycerol 3-phosphate <=> 1-Acyl-sn-glycerol 3-phosphate. Acyl phosphate + sn-Glycerol 3-phosphate <=> 1-Acyl-sn-glycerol 3-phosphate + Orthophosphate (R12241, EC 2.3.1.275). Catalysed by acyl phosphate:glycerol-3-phosphate acyltransferase: WS0004.
1-Organyl-2-lyso-sn-glycero-3-phosphocholine <=> 1-Radyl-2-acyl-sn-glycero-3-phosphocholine. 1-Radyl-2-acyl-sn-glycero-3-phosphocholine + H2O <=> 1-Organyl-2-lyso-sn-glycero-3-phosphocholine + Carboxylate (R07387, EC 3.1.1.4). Catalysed by phospholipase A1/A2: PLDA.
1,2-Diacyl-sn-glycerol <=> Phosphatidate. ATP + 1,2-Diacyl-sn-glycerol <=> ADP + Phosphatidate (R02240, EC 2.7.1.107). Catalysed by diacylglycerol kinase (ATP): DGKA (WS0642).
CDP-diacylglycerol <=> Phosphatidylglycerophosphate. CDP-diacylglycerol + sn-Glycerol 3-phosphate <=> CMP + Phosphatidylglycerophosphate (R01801, EC 2.7.8.5). Catalysed by CDP-diacylglycerol---glycerol-3-phosphate 3-phosphatidyltransferase: PGSA (WS2223).
Phosphatidylglycerophosphate <=> Phosphatidylglycerol. Phosphatidylglycerophosphate + H2O <=> Phosphatidylglycerol + Orthophosphate (R02029, EC 3.1.3.27). Catalysed by phosphatidylglycerophosphatase A: PGPA (WS1937).
D-Glucose 6-phosphate <=> D-Fructose 6-phosphate (R00771, EC 5.3.1.9). Catalysed by glucose-6-phosphate isomerase: WS1027.
Cys-Gly <=> Glycine + L-Cysteine. Cys-Gly + H2O <=> L-Cysteine + Glycine (R00899, EC 3.4.11.1, 3.4.13.-). Catalysed by leucyl aminopeptidase: PEPA (WS1353); dipeptidase D: WS1509.
R-S-Cysteinylglycine <=> S-Substituted L-cysteine. R-S-Cysteinylglycine + H2O <=> S-Substituted L-cysteine + Glycine (R04951, EC 3.4.11.1, 3.4.13.-). Catalysed by leucyl aminopeptidase: PEPA; dipeptidase D: WS1509.
Tetrathionate <=> Thiosulfate. Tetrathionate + 2 e- <=> 2 Thiosulfate (R10150). Catalysed by tetrathionate reductase subunit A: TTRA (WS0938); tetrathionate reductase subunit B: TTRB (WS0936); tetrathionate reductase subunit C: nuoM (WS0937).
L-Fuculose 1-phosphate <=> Glycerone phosphate. L-Fuculose 1-phosphate <=> Glycerone phosphate + (S)-Lactaldehyde (R02262, EC 4.1.2.17). Catalysed by L-fuculose-phosphate aldolase: WS0497.
Nitroalkane <=> Nitrite. Ethylnitronate + Oxygen + Reduced FMN <=> Acetaldehyde + Nitrite + FMN + H2O (R00025, EC 1.13.12.16). Catalysed by nitronate monooxygenase: WS0242.
(R,R)-Tartaric acid <=> Oxaloacetate. (R,R)-Tartaric acid <=> Oxaloacetate + H2O (R00339, EC 4.2.1.32). Catalysed by L(+)-tartrate dehydratase alpha subunit: WS1530; L(+)-tartrate dehydratase beta subunit: accA (WS1529).
L-Asparagine <=> L-Aspartate. L-Asparagine + H2O <=> L-Aspartate + Ammonia (R00485, EC 3.5.1.1). Catalysed by L-asparaginase: ansB (WS0660), WS0724.
L-Asparagine <=> L-Aspartate. ATP + L-Aspartate + L-Glutamine + H2O <=> AMP + Diphosphate + L-Asparagine + L-Glutamate (R00578, EC 6.3.5.4). Catalysed by asparagine synthase (glutamine-hydrolysing): WBPS (WS0042), glmS (WS0046), WBFR (WS2185), PAB1605 (WS2192).
ITP <=> IMP. ITP + H2O <=> IMP + Diphosphate (R00720, EC 3.6.1.66). Catalysed by XTP/dITP diphosphohydrolase: WS1795.
ITP <=> IDP. ATP + IDP <=> ADP + ITP (R00722, EC 2.7.4.6). Catalysed by nucleoside-diphosphate kinase: WS1991.
O-Acetyl-L-homoserine <=> L-Homocysteine. O-Acetyl-L-homoserine + Hydrogen sulfide <=> L-Homocysteine + Acetate (R01287, EC 2.5.1.49). Catalysed by O-acetylhomoserine (thiol)-lyase: WS1012, WS1015, METY.
2-Oxosuccinamate <=> Oxaloacetate. 2-Oxosuccinamate + H2O <=> Oxaloacetate + Ammonia (R00348, EC 3.5.1.3). Catalysed by omega-amidase: WS0419.
Acyl-[acyl-carrier protein] <=> trans-2,3-Dehydroacyl-[acyl-carrier protein]. Acyl-[acyl-carrier protein] + NADP+ <=> trans-2,3-Dehydroacyl-[acyl-carrier protein] + NADPH + H+ (R01404, EC 1.3.1.10). Catalysed by enoyl-[acyl-carrier protein] reductase I: FABI.
5-Methylcytosine <=> Thymine. 5-Methylcytosine + H2O <=> Thymine + Ammonia (R01411, EC 3.5.4.1). Catalysed by cytosine/creatinine deaminase: serA.
Deoxycytidine <=> dCMP. dCMP + H2O <=> Deoxycytidine + Orthophosphate (R01664, EC 3.1.3.5). Catalysed by 5'/3'-nucleotidase: SURE.
(R)-S-Lactoylglutathione <=> (R)-Lactate. (R)-S-Lactoylglutathione + H2O <=> Glutathione + (R)-Lactate (R01736, EC 3.1.2.6). Catalysed by hydroxyacylglutathione hydrolase: WS0298.
O-Acetyl-L-homoserine <=> L-Homoserine. Acetyl-CoA + L-Homoserine <=> CoA + O-Acetyl-L-homoserine (R01776, EC 2.3.1.31). Catalysed by homoserine O-acetyltransferase/O-succinyltransferase: pyrB.
O-Acetyl-L-homoserine <=> L-Homocysteine. O-Acetyl-L-homoserine + Thiosulfate + Thioredoxin + H+ <=> L-Homocysteine + Sulfite + Thioredoxin disulfide + Acetate (R02026). Catalysed by O-acetylhomoserine (thiol)-lyase: WS1012, WS1015, METY.
Arachidonate <=> Phosphatidylcholine. Phosphatidylcholine + H2O <=> 1-Acyl-sn-glycero-3-phosphocholine + Arachidonate (R01317, EC 3.1.1.4). Catalysed by phospholipase A1/A2: PLDA.
Nicotinamide-beta-riboside <=> Nicotinamide D-ribonucleotide. Nicotinamide D-ribonucleotide + H2O <=> Nicotinamide-beta-riboside + Orthophosphate (R02323, EC 3.1.3.5). Catalysed by 5'/3'-nucleotidase: SURE.
Nicotinamide D-ribonucleotide <=> NAD+. ATP + Nicotinamide D-ribonucleotide <=> Diphosphate + NAD+ (R00137, EC 2.7.7.18). Catalysed by nicotinate-nucleotide adenylyltransferase: WS0670.
Nicotinamide D-ribonucleotide <=> Nicotinate D-ribonucleotide. Nicotinamide D-ribonucleotide + H2O <=> Nicotinate D-ribonucleotide + Ammonia (R02322, EC 3.5.1.42). Catalysed by nicotinamide-nucleotide amidase: WS0174.
Deoxyuridine <=> dUMP. dUMP + H2O <=> Deoxyuridine + Orthophosphate (R02102, EC 3.1.3.5). Catalysed by 5'/3'-nucleotidase: SURE.
beta-D-Fructose 6-phosphate <=> alpha-D-Glucose 6-phosphate. alpha-D-Glucose 6-phosphate <=> beta-D-Fructose 6-phosphate (R02740, EC 5.3.1.9). Catalysed by glucose-6-phosphate isomerase: WS1027.
3-Oxoacyl-[acyl-carrier protein] <=> (3R)-3-Hydroxyacyl-[acyl-carrier protein]. (3R)-3-Hydroxyacyl-[acyl-carrier protein] + NADP+ <=> 3-Oxoacyl-[acyl-carrier protein] + NADPH + H+ (R02767, EC 1.1.1.100). Catalysed by 3-oxoacyl-[acyl-carrier protein] reductase: FABG.
(3R)-3-Hydroxyacyl-[acyl-carrier protein] <=> trans-2,3-Dehydroacyl-[acyl-carrier protein]. (3R)-3-Hydroxyacyl-[acyl-carrier protein] <=> trans-2,3-Dehydroacyl-[acyl-carrier protein] + H2O (R10208, EC 4.2.1.59). Catalysed by 3-hydroxyacyl-[acyl-carrier-protein] dehydratase: fabZ.
UDP-N-acetylmuramoyl-L-alanine <=> UDP-N-acetylmuramoyl-L-alanyl-D-glutamate. ATP + UDP-N-acetylmuramoyl-L-alanine + D-Glutamate <=> ADP + Orthophosphate + UDP-N-acetylmuramoyl-L-alanyl-D-glutamate (R02783, EC 6.3.2.9). Catalysed by UDP-N-acetylmuramoylalanine--D-glutamate ligase: MURD (WS2037).
UDP-N-acetylmuramoyl-L-alanyl-gamma-D-glutamyl-L-lysine <=> UDPMurNAc(oyl-L-Ala-D-gamma-Glu-L-Lys-D-Ala-D-Ala). ATP + UDP-N-acetylmuramoyl-L-alanyl-gamma-D-glutamyl-L-lysine + D-Alanyl-D-alanine <=> ADP + Orthophosphate + UDPMurNAc(oyl-L-Ala-D-gamma-Glu-L-Lys-D-Ala-D-Ala) (R04573, EC 6.3.2.10). Catalysed by UDP-N-acetylmuramoyl-tripeptide--D-alanyl-D-alanine ligase: MURF.
UDPMurNAc(oyl-L-Ala-D-gamma-Glu-L-Lys-D-Ala-D-Ala) <=> MurAc(oyl-L-Ala-D-gamma-Glu-L-Lys-D-Ala-D-Ala)-diphospho-undecaprenol. UDPMurNAc(oyl-L-Ala-D-gamma-Glu-L-Lys-D-Ala-D-Ala) + di-trans,poly-cis-Undecaprenyl phosphate <=> UMP + MurAc(oyl-L-Ala-D-gamma-Glu-L-Lys-D-Ala-D-Ala)-diphospho-undecaprenol (R05629, EC 2.7.8.13). Catalysed by phospho-N-acetylmuramoyl-pentapeptide-transferase: MRAY.
MurAc(oyl-L-Ala-D-gamma-Glu-L-Lys-D-Ala-D-Ala)-diphospho-undecaprenol <=> Undecaprenyl-diphospho-N-acetylmuramoyl-(N-acetylglucosamine)-L-alanyl-gamma-D-glutamyl-L-lysyl-D-alanyl-D-alanine. MurAc(oyl-L-Ala-D-gamma-Glu-L-Lys-D-Ala-D-Ala)-diphospho-undecaprenol + UDP-N-acetyl-alpha-D-glucosamine <=> Undecaprenyl-diphospho-N-acetylmuramoyl-(N-acetylglucosamine)-L-alanyl-gamma-D-glutamyl-L-lysyl-D-alanyl-D-alanine + UDP (R05662, EC 2.4.1.227). Catalysed by UDP-N-acetylglucosamine--N-acetylmuramyl-(pentapeptide) pyrophosphoryl-undecaprenol N-acetylglucosamine transferase: MURG.
XTP <=> Xanthosine 5'-phosphate. XTP + H2O <=> Xanthosine 5'-phosphate + Diphosphate (R02720, EC 3.6.1.66). Catalysed by XTP/dITP diphosphohydrolase: WS1795.
Pantetheine <=> Pantetheine 4'-phosphate. ATP + Pantetheine <=> ADP + Pantetheine 4'-phosphate (R02971, EC 2.7.1.33). Catalysed by type III pantothenate kinase: WS0803.
UDP-N-acetylmuramoyl-L-alanine <=> UDP-N-acetylmuramate. ATP + UDP-N-acetylmuramate + L-Alanine <=> ADP + Orthophosphate + UDP-N-acetylmuramoyl-L-alanine (R03193, EC 6.3.2.8). Catalysed by UDP-N-acetylmuramate--alanine ligase: MURC (WS1484).
2',3'-Cyclic AMP <=> 3'-AMP. 2',3'-Cyclic AMP + H2O <=> 3'-AMP (R03537, EC 3.1.4.16). Catalysed by 2',3'-cyclic-nucleotide 2'-phosphodiesterase: WS1238.
3'-AMP <=> Adenosine. 3'-AMP + H2O <=> Adenosine + Orthophosphate (R01562, EC 3.1.3.6). Catalysed by 5'/3'-nucleotidase: SURE.
2',3'-Cyclic UMP <=> 3'-UMP. 2',3'-Cyclic UMP + H2O <=> 3'-UMP (R03538, EC 3.1.4.16). Catalysed by 2',3'-cyclic-nucleotide 2'-phosphodiesterase: WS1238.
3'-UMP <=> Uridine. 3'-UMP + H2O <=> Uridine + Orthophosphate (R01877, EC 3.1.3.6). Catalysed by 5'/3'-nucleotidase: SURE.
Carbamate <=> Carbamoyl phosphate. ATP + Carbamate <=> ADP + Carbamoyl phosphate (R01395, EC 6.3.5.5). Catalysed by carbamoyl-phosphate synthase large subunit: CARB; carbamoyl-phosphate synthase small subunit: CARA.
D-Allose 6-phosphate <=> D-Allulose 6-phosphate (R09030, EC 5.3.1.6). Catalysed by ribose 5-phosphate isomerase B: lacA.
Hydrogen selenide <=> Selenophosphoric acid. ATP + Hydrogen selenide + H2O <=> AMP + Selenophosphoric acid + Orthophosphate (R03595, EC 2.7.9.3). Catalysed by selenide, water dikinase: SELD1 (WS0997).
Selenophosphoric acid <=> L-Selenocysteinyl-tRNA(Sec). L-Seryl-tRNA(Sec) + Selenophosphoric acid <=> L-Selenocysteinyl-tRNA(Sec) + Orthophosphate (R08219, EC 2.9.1.1). Catalysed by L-seryl-tRNA(Ser) seleniumtransferase: selA (WS0840).
Linoleate <=> Phosphatidylcholine. Phosphatidylcholine + H2O <=> 1-Acyl-sn-glycero-3-phosphocholine + Linoleate (R07064, EC 3.1.1.4). Catalysed by phospholipase A1/A2: PLDA.
Glutaminyl-tRNA <=> L-Glutamyl-tRNA(Gln). Glutaminyl-tRNA + L-Glutamate + Orthophosphate + ADP <=> L-Glutamyl-tRNA(Gln) + L-Glutamine + ATP + H2O (R03905, EC 6.3.5.7). Catalysed by aspartyl-tRNA(Asn)/glutamyl-tRNA(Gln) amidotransferase subunit A: GATA (WS1896); aspartyl-tRNA(Asn)/glutamyl-tRNA(Gln) amidotransferase subunit B: GATB (WS2005); aspartyl-tRNA(Asn)/glutamyl-tRNA(Gln) amidotransferase subunit C: gatC (WS0558).
2',3'-Cyclic CMP <=> 3'-CMP. 2',3'-Cyclic CMP + H2O <=> 3'-CMP (R03929, EC 3.1.4.16). Catalysed by 2',3'-cyclic-nucleotide 2'-phosphodiesterase: WS1238.
3'-CMP <=> Cytidine. 3'-CMP + H2O <=> Cytidine + Orthophosphate (R02370, EC 3.1.3.6). Catalysed by 5'/3'-nucleotidase: SURE.
L-Selenocystathionine <=> Selenohomocysteine. L-Selenocystathionine + H2O <=> Selenohomocysteine + Ammonia + Pyruvate (R04941, EC 4.4.1.13). Catalysed by cysteine-S-conjugate beta-lyase: PATB.
Selenohomocysteine <=> L-Selenomethionine. Selenohomocysteine + 5-Methyltetrahydropteroyltri-L-glutamate <=> L-Selenomethionine + Tetrahydropteroyltri-L-glutamate (R09365, EC 2.1.1.13, 2.1.1.14). Catalysed by 5-methyltetrahydrofolate--homocysteine methyltransferase: WS1234; 5-methyltetrahydropteroyltriglutamate--homocysteine methyltransferase: metE.
L-Selenomethionine <=> Selenomethionyl-tRNA(Met). ATP + L-Selenomethionine + tRNA(Met) <=> AMP + Diphosphate + Selenomethionyl-tRNA(Met) (R04773, EC 6.1.1.10). Catalysed by methionyl-tRNA synthetase: METS (WS0217).
2',3'-Cyclic GMP <=> Guanosine 3'-phosphate. 2',3'-Cyclic GMP + H2O <=> Guanosine 3'-phosphate (R05135, EC 3.1.4.16). Catalysed by 2',3'-cyclic-nucleotide 2'-phosphodiesterase: WS1238.
Guanosine 3'-phosphate <=> Guanosine. Guanosine 3'-phosphate + H2O <=> Guanosine + Orthophosphate (R02148, EC 3.1.3.6). Catalysed by 5'/3'-nucleotidase: SURE.
1-(1-Alkenyl)-sn-glycero-3-phosphoethanolamine <=> O-1-Alk-1-enyl-2-acyl-sn-glycero-3-phosphoethanolamine. O-1-Alk-1-enyl-2-acyl-sn-glycero-3-phosphoethanolamine + H2O <=> 1-(1-Alkenyl)-sn-glycero-3-phosphoethanolamine + Carboxylate (R07379, EC 3.1.1.4). Catalysed by phospholipase A1/A2: PLDA.
L-Allothreonine <=> L-2-Amino-3-oxobutanoic acid. L-Allothreonine + NADP+ <=> L-2-Amino-3-oxobutanoic acid + NADPH + H+ (R10851, EC 1.1.1.381). Catalysed by 3-hydroxy acid dehydrogenase / malonic semialdehyde reductase: WS2125.
(S)-2-Aminobutanoate <=> 2-Oxobutanoate. (S)-2-Aminobutanoate + 2-Oxoglutarate <=> 2-Oxobutanoate + L-Glutamate (R10991, EC 2.6.1.42). Catalysed by branched-chain amino acid aminotransferase: ILVE.
H. pylori KDO2-lipid IVA <=> Stearoyl-KDO2-lipid IVA. Octadecanoyl-[acyl-carrier protein] + H. pylori KDO2-lipid IVA <=> Stearoyl-KDO2-lipid IVA + Acyl-carrier protein (R12193, EC 2.3.1.-). Catalysed by Kdo2-lipid IVA lauroyltransferase/acyltransferase: WAAM.
Acyl-[acyl-carrier protein] <=> Acyl phosphate. Acyl-[acyl-carrier protein] + Orthophosphate <=> Acyl phosphate + Acyl-carrier protein (R12240, EC 2.3.1.274). Catalysed by phosphate acyltransferase: PLSX (WS1989).
Acyl-[acyl-carrier protein] + Malonyl-[acyl-carrier protein] <=> 3-Oxoacyl-[acyl-carrier protein] + CO2 + Acyl-carrier protein (R02768, EC 2.3.1.179). Catalysed by 3-oxoacyl-[acyl-carrier-protein] synthase II: FABB.

## Other genes on the map
FIXN (WS0178): CYTOCHROME OXIDASE (CBB3-TYPE) [K00404; EC 7.1.1.9]
CCOO (WS0179): CB-TYPE CYTOCHROME C OXIDASE SUBUNIT II [K00405]
CCOP (WS0181): CB-TYPE CYTOCHROME C OXIDASE SUBUNIT III [K00406]
WS0180: HYPOTHETICAL PROTEIN, PART OF CYTOCHROME OXIDASE? [K00407]
PETA (WS2152): PUTATIVE UBIQUINOL-CYTOCHROME C REDUCTASE IRON-SULFUR SUBUNIT [K00411; EC 7.1.1.8]
CYTB (WS2153): UBIQUINOL CYTOCHROME C OXIDOREDUCTASE, CYTOCHROME B SUBUNIT (FBCH) [K00412]
PETC (WS2154): UBIQUINOL CYTOCHROME C OXIDOREDUCTASE, CYTOCHROME C1 SUBUNIT [K00413]
ATPB (WS0318): ATP SYNTHASE A CHAIN (PROTEIN 6) [K02108]
ATPF' (WS0511): hypothetical protein [K02109]
ATPF (WS0512): ATP SYNTHASE F0 SECTOR B SUBUNIT [K02109]
ATPA (WS0514): ATP SYNTHASE F1 ALPHA SUBUNIT [K02111; EC 7.1.2.2, 7.2.2.1]
ATPD (WS0516): ATP SYNTHASE F1 SECTOR BETA SUBUNIT [K02112; EC 7.1.2.2, 7.2.2.1]
ATPH (WS0513): ATP SYNTHASE F1 SECTOR DELTA SUBUNIT [K02113]
atpC (WS0517): hypothetical protein [K02114]
ATPG (WS0515): ATP SYNTHASE F1 GAMMA SUBUNIT [K02115]
WAAC (WS1909): LIPOPOLYSACCHARIDE HEPTOSYLTRANSFERASE-1 [K02841; EC 2.4.99.23]
WS1450: ADP-HEPTOSE-LPS HEPTOSYLTRANSFERASE II (RFAF) [K02843; EC 2.4.99.24]
wlaE (WS0255): PUTATIVE GLYCOSYLTRANSFERASE [K02844; EC 2.4.1.-]
WS0249: hypothetical protein [K02847; EC 2.4.99.26]
WAAQ (WS0254): PUTATIVE HEPTOSYLIII TRANSFERASE [K02849; EC 2.4.99.25]
WAAQ (WS1906): PUTATIVE HEPTOSYLTRANSFERASE III WAAQ [K02849; EC 2.4.99.25]
WS1663: PENICILLIN-BINDING PROTEIN / CELL DIVISION PROTEIN [K03587; EC 3.4.16.4]
WS2049: PENICILLIN-BINDING PROTEIN 1A PBP-1A [K05366; EC 2.4.99.28, 3.4.16.4]
WS2062: PENICILLIN-BINDING PROTEIN [K05515; EC 3.4.16.4]
WS0721: PENICILLIN-BINDING PROTEIN [K07258; EC 3.4.16.4]
WS0700: hypothetical protein [K08738]
WS0706: hypothetical protein [K08738]
WS1182: hypothetical protein [K08738]

This pathway is Metabolic pathways - Wolinella succinogenes.
KEGG pathway wsu01100

## Modules complete in this genome
Valine/isoleucine biosynthesis, pyruvate => valine / 2-oxobutanoate => isoleucine (M00019)
Cysteine biosynthesis, serine => cysteine (M00021)
Shikimate pathway, phosphoenolpyruvate + erythrose-4P => chorismate (M00022)
Tryptophan biosynthesis, chorismate => tryptophan (M00023)
Histidine biosynthesis, PRPP => histidine (M00026)
Ornithine biosynthesis, glutamate => ornithine (M00028)
Adenine ribonucleotide biosynthesis, IMP => ADP,ATP (M00049)
Guanine ribonucleotide biosynthesis, IMP => GDP,GTP (M00050)
Pyrimidine ribonucleotide biosynthesis, UMP => UDP/UTP,CDP/CTP (M00052)
Cytochrome c oxidase, cbb3-type (M00156)
Ectoine biosynthesis, aspartate => ectoine (M00033)
Deoxyribonucleotide biosynthesis, ADP/GDP/CDP/UDP => dATP/dGTP/dCTP/dUTP (M00053)
beta-Oxidation, acyl-CoA synthesis (M00086)
CMP-KDO biosynthesis, ribulose-5P => CMP-KDO (M00063)
ADP-LDmanHep biosynthesis, sedoheptulose-7P => ADP-LDmanHep (M00064)
Citrate cycle, first carbon oxidation, oxaloacetate => 2-oxoglutarate (M00010)
PRPP biosynthesis, ribose-5P => PRPP (M00005)
NAD biosynthesis, aspartate => quinolinate => NAD (M00115)
Pentose phosphate pathway, non-oxidative phase, fructose-6P => ribose-5P (M00007)
Proline biosynthesis, glutamate => proline (M00015)
Lysine biosynthesis, succinyl-DAP pathway, aspartate => lysine (M00016)
Threonine biosynthesis, aspartate => homoserine => threonine (M00018)
Coenzyme A biosynthesis, pantothenate => CoA (M00120)
Heme biosynthesis, plants and bacteria, glutamate => heme (M00121)
Biotin biosynthesis, pimeloyl-ACP/CoA => biotin (M00123)
Cytochrome bc1 complex respiratory unit (M00151)
Dissimilatory nitrate reduction, nitrate => ammonia (M00530)
Isoleucine biosynthesis, threonine => 2-oxobutanoate => isoleucine (M00570)
Leucine biosynthesis, 2-oxoisovalerate => 2-oxoisocaproate (M00432)
Fatty acid biosynthesis, initiation (M00082)
Fatty acid biosynthesis, elongation (M00083)
CAM (Crassulacean acid metabolism), dark (M00168)
Pyruvate oxidation, pyruvate => acetyl-CoA (M00307)
Phosphatidylethanolamine (PE) biosynthesis, PA => PS => PE (M00093)
Nitrogen fixation, nitrogen => ammonia (M00175)
Arginine biosynthesis, ornithine => arginine (M00844)
Siroheme biosynthesis, glutamyl-tRNA => siroheme (M00846)
Molybdenum cofactor biosynthesis, GTP => molybdenum cofactor (M00880)
Menaquinone biosynthesis, modified futalosine pathway (M00931)
Pyrimidine deoxyribonucleotide biosynthesis, UDP => dTTP (M00938)
UDP-GlcNAc biosynthesis, prokaryotes, Fru-6P => UDP-GlcNAc (M00909)
UDP-MurNAc biosynthesis, Fru-6P => UDP-MurNAc (M00995)
PreQ1 biosynthesis, GTP => 7-Aminomethyl-7-deazaguanine (M00988)
UDP-GlcA/GalA biosynthesis, UDP-Glc => UDP-GlcA => UDP-GalA (M00999)
UDP-ManNAc3NAcA biosynthesis, UDP-GlcNAc => UDP-ManNAc3NAcA (M01035)
CMP-Pse5Ac7Ac biosynthesis, UDP-GlcNAc => CMP-Pse5Ac7Ac (M01007)

## Related pathways
Glycolysis / Gluconeogenesis; Citrate cycle (TCA cycle); Pentose phosphate pathway; Pentose and glucuronate interconversions; Fructose and mannose metabolism; Galactose metabolism; Ascorbate and aldarate metabolism; Fatty acid biosynthesis; Mycolic acid biosynthesis; Secondary bile acid biosynthesis; Ubiquinone and other terpenoid-quinone biosynthesis; Oxidative phosphorylation; Arginine biosynthesis; Purine metabolism; Pyrimidine metabolism; Alanine, aspartate and glutamate metabolism; Glycine, serine and threonine metabolism; Monobactam biosynthesis; Cysteine and methionine metabolism; Valine, leucine and isoleucine degradation; Valine, leucine and isoleucine biosynthesis; Lysine biosynthesis; Arginine and proline metabolism; Carbapenem biosynthesis; Histidine metabolism; Tyrosine metabolism; Phenylalanine metabolism; Phenylalanine, tyrosine and tryptophan biosynthesis; Novobiocin biosynthesis; beta-Alanine metabolism; Selenocompound metabolism; Cyanoamino acid metabolism; D-Amino acid metabolism; Glutathione metabolism; Starch and sucrose metabolism; Amino sugar and nucleotide sugar metabolism; Streptomycin biosynthesis; Lipopolysaccharide biosynthesis; O-Antigen nucleotide sugar biosynthesis; Exopolysaccharide biosynthesis; Peptidoglycan biosynthesis; Teichoic acid biosynthesis; Glycerolipid metabolism; Inositol phosphate metabolism; Glycerophospholipid metabolism; Ether lipid metabolism; alpha-Linolenic acid metabolism; Pyruvate metabolism; Glyoxylate and dicarboxylate metabolism; Propanoate metabolism; Butanoate metabolism; C5-Branched dibasic acid metabolism; One carbon pool by folate; Methane metabolism; Carbon fixation by Calvin cycle; Other carbon fixation pathways; Thiamine metabolism; Riboflavin metabolism; Vitamin B6 metabolism; Nicotinate and nicotinamide metabolism; Pantothenate and CoA biosynthesis; Biotin metabolism; Folate biosynthesis; Atrazine degradation; Porphyrin metabolism; Terpenoid backbone biosynthesis; Nitrogen metabolism; Sulfur metabolism; Biosynthesis of various plant secondary metabolites
